Pentose phosphate pathway in Acetivibrio ethanolgignens
Subsystem of 290052.5 (emmamglass/ProbioticsAndWomensHealth), a genome-scale metabolic model of Acetivibrio ethanolgignens. It holds 15 reactions and 23 genes.
The model file names no subsystems; reactions are grouped by the subsystem or pathway that their identifiers have in BiGG, VMH, KEGG or MetaCyc, so a group may be only a fragment of its pathway.
Gene identifiers with a prefix, such as blau:DQQ01_13650, appear to be sequence matches in KEGG and can belong to other species.

- Ribose 1-phosphate ⇌ alpha-D-Ribose 5-phosphate in the cytosol. Phosphoglucomutase (EC 5.4.2.2, 5.4.2.7), encoded by blau:DQQ01_13650 or cia:BEN51_10250 or salx:SALLE_v1c03860 or bhan:CGC63_02640.
- D-Xylulose5-phosphate + alpha-D-Ribose 5-phosphate ⇌ Sedoheptulose7-phosphate + Glyceraldehyde3-phosphate in the cytosol. Transketolase (EC 2.2.1.1), encoded by cbol:CGC65_05330 or rto:RTO_02150 or cbol:CGC65_05335 or cct:CC1_24740.
- D-Xylulose5-phosphate + D-Erythrose4-phosphate ⇌ 6-O-phosphonato-beta-D-fructofuranose + Glyceraldehyde3-phosphate in the cytosol. D-Fructose 6-phosphate:D-glyceraldehyde-3-phosphate glycolaldehyde transferase (EC 2.2.1.1), encoded by cbol:CGC65_05330 or rto:RTO_02150 or cbol:CGC65_05335 or cct:CC1_24740.
- Glyceraldehyde3-phosphate + Sedoheptulose7-phosphate ⇌ D-fructose-6-phosphate + D-Erythrose4-phosphate in the cytosol. Transaldolase (EC 2.2.1.2), encoded by csr:Cspa_c47380 or cbol:CGC65_28985.
- deoxyribose-5-phosphate ⇌ Acetaldehyde + Glyceraldehyde3-phosphate in the cytosol. 2-Deoxy-D-Ribose-5-Phosphate Acetaldehyde-Lyase (D-Glyceraldehyde-3-Phosphate-Forming) (EC 4.1.2.4), encoded by tid:Thein_0176 or capr:EQM14_04560.
- D-arabino-6-Phospho-hex-3-ulose ⇌ 6-O-phosphonato-beta-D-fructofuranose in the cytosol. D-Arabino-Hex-3-Ulose-6-Phosphate Isomerase (EC 5.3.1.27), encoded by pko:PKOR_19960.
- 6-Phospho-D-gluconate + NADP ⇌ NADPH + CO2 + D-Ribulose5-phosphate in the cytosol. Phosphogluconate Dehydrogenase (Decarboxylating) (EC 1.1.1.351, 1.1.1.44), encoded by snu:SPNA45_01674 or mkr:MKOR_00050.
- ribose-5-phosphate ⇌ D-Ribulose5-phosphate in the cytosol. 5-phosphoribose isomerase (EC 5.3.1.6), encoded by arf:AR1Y2_0323 or pcay:FRD00_24375 or sth:STH2337.
- D-Ribulose5-phosphate ⇌ D-Xylulose5-phosphate in the cytosol. Erythrose-4-Phosphate Epimerase (EC 5.1.3.1), encoded by cpy:Cphy_2484.
- deoxyribose-1-phosphate ⇌ deoxyribose-5-phosphate in the cytosol. 2-Deoxy-D-ribose 1-phosphate 1,5-phosphomutase (EC 5.4.2.7), encoded by cia:BEN51_10250.
- ADP + H+ + deoxyribose-5-phosphate ⇌ Thyminose + ATP in the cytosol. Deoxyribokinase (EC 2.7.1.15), encoded by mbj:KQ51_01759.
- 2-keto-3-deoxygluconate + ATP ⇌ 2-Dehydro-3-deoxy-D-galactonate 6-phosphate + ADP + H+ in the cytosol. ATP:2-dehydro-3-deoxy-D-gluconate 6-phosphotransferase (EC 2.7.1.45), encoded by llp:GH975_03455.
- ATP + Glycerate ⇌ ADP + H+ + 2-Phospho-D-glycerate in the cytosol. ATP:(R)-glycerate 2-phosphotransferase (EC 2.7.1.-, 2.7.1.165, 2.7.1.31), encoded by csci:HDCHBGLK_01777.
- D-Ribose + ATP ⇌ ADP + H+ + ribose-5-phosphate in the cytosol. Ribokinase (EC 2.7.1.15), encoded by mbj:KQ51_01759.
- ATP + ribose-5-phosphate ⇌ AMP + H+ + PRPP in the cytosol. 5-phosphoribose pyrophosphorylase (EC 2.7.6.1), encoded by anr:Ana3638_06545.

Genes: arf:AR1Y2_0323, pcay:FRD00_24375, sth:STH2337, cpy:Cphy_2484, blau:DQQ01_13650, cia:BEN51_10250, salx:SALLE_v1c03860, bhan:CGC63_02640, snu:SPNA45_01674, mkr:MKOR_00050, cbol:CGC65_05330, rto:RTO_02150, cbol:CGC65_05335, cct:CC1_24740, csr:Cspa_c47380, cbol:CGC65_28985, tid:Thein_0176, capr:EQM14_04560, llp:GH975_03455, anr:Ana3638_06545, csci:HDCHBGLK_01777, mbj:KQ51_01759, pko:PKOR_19960